AGORA2 Escherichia coli KTE42: Phenylpropanoid biosynthesis
Organism: Escherichia coli KTE42
4 reactions and 2 genes.

- Coniferaldehyde + Water + Nicotinamide adenine dinucleotide phosphate <-> Ferulate + 2 proton + Nicotinamide adenine dinucleotide phosphate - reduced in the cytosol. Coniferyl aldehyde:NADP oxidoreductase, encoded by WGE_RS12890 or WP_001299679.1.
- Coniferaldehyde + Water + Nicotinamide adenine dinucleotide <-> Ferulate + 2 proton + Nicotinamide adenine dinucleotide - reduced in the cytosol. Coniferyl aldehyde:NAD oxidoreductase, encoded by WP_001299679.1 or WGE_RS12890.
- Water + Nicotinamide adenine dinucleotide phosphate + Sinapaldehyde <-> 2 proton + Nicotinamide adenine dinucleotide phosphate - reduced + Sinapate in the cytosol. sinapoyl aldehyde:NADP oxidoreductase, encoded by WGE_RS12890 or WP_001299679.1.
- Water + Nicotinamide adenine dinucleotide + Sinapaldehyde <-> 2 proton + Nicotinamide adenine dinucleotide - reduced + Sinapate in the cytosol. sinapoyl aldehyde:NAD oxidoreductase, encoded by WP_001299679.1 or WGE_RS12890.